102897.3_CoreModel (segrelab/GEM-utilities): Glycolysis / Gluconeogenesis
Organism: Parafrankia sp. EUN1f
17 reactions and 79 genes.
The model file names no subsystems; reactions are grouped by the subsystem or pathway that their identifiers have in BiGG, VMH, KEGG or MetaCyc, so a group may be only a fragment of its pathway.

- NAD + Phosphate + Glyceraldehyde3-phosphate <=> NADH + H+ + 1,3-Bisphospho-D-glycerate in the cytosol. D-Glyceraldehyde-3-phosphate:NAD+ oxidoreductase(phosphorylating) (EC 1.2.1.12, 1.2.1.59), encoded by fig|102897.3.peg.1096.
- ATP + 3-Phosphoglycerate <=> ADP + 1,3-Bisphospho-D-glycerate in the cytosol. ATP:3-phospho-D-glycerate 1-phosphotransferase (EC 2.7.2.3), encoded by fig|102897.3.peg.1097.
- Oxaloacetate + GTP <=> CO2 + GDP + Phosphoenolpyruvate in the cytosol. GTP:oxaloacetate carboxy-lyase (adding GTP;phosphoenolpyruvate-forming) (EC 4.1.1.32), encoded by (fig|102897.3.peg.6850 and fig|102897.3.peg.1995) or fig|102897.3.peg.2224.
- ATP + Pyruvate <=> ADP + Phosphoenolpyruvate + H+ in the cytosol. ATP:pyruvate 2-O-phosphotransferase (EC 2.7.1.40), encoded by fig|102897.3.peg.7210 and fig|102897.3.peg.4562.
- 2-Phospho-D-glycerate <=> H2O + Phosphoenolpyruvate in the cytosol. 2-phospho-D-glycerate hydro-lyase (phosphoenolpyruvate-forming) (EC 4.2.1.11), encoded by fig|102897.3.peg.1966.
- Glyceraldehyde3-phosphate <=> Glycerone-phosphate in the cytosol. D-glyceraldehyde-3-phosphate aldose-ketose-isomerase (EC 5.3.1.1), encoded by fig|102897.3.peg.1098.
- 2-Phospho-D-glycerate <=> 3-Phosphoglycerate in the cytosol. 2-Phospho-D-glycerate 2,3-phosphomutase (EC 5.4.2.1, 5.4.2.11, 5.4.2.12), encoded by fig|102897.3.peg.6202 and fig|102897.3.peg.4114.
- NAD + Ethanol <=> NADH + H+ + Acetaldehyde in the cytosol. Ethanol:NAD+ oxidoreductase (EC 1.1.1.71, 1.1.1.1), encoded by (fig|102897.3.peg.4860 and fig|102897.3.peg.175 and fig|102897.3.peg.2886 and fig|102897.3.peg.3192 and fig|102897.3.peg.2934 and fig|102897.3.peg.4871 and fig|102897.3.peg.1904 and fig|102897.3.peg.399 and fig|102897.3.peg.5877 and fig|102897.3.peg.3812 and fig|102897.3.peg.4796) or (fig|102897.3.peg.175 and fig|102897.3.peg.2886 and fig|102897.3.peg.3192 and fig|102897.3.peg.1904 and fig|102897.3.peg.4796 and fig|102897.3.peg.2934 and fig|102897.3.peg.399 and fig|102897.3.peg.4871 and fig|102897.3.peg.5877 and fig|102897.3.peg.3812 and fig|102897.3.peg.4860).
- H2O + NAD + Acetaldehyde <=> NADH + Acetate + 2 H+ in the cytosol. Acetaldehyde:NAD+ oxidoreductase (EC 1.2.1.5, 1.2.1.3), encoded by fig|102897.3.peg.400 and fig|102897.3.peg.164 and fig|102897.3.peg.2948 and fig|102897.3.peg.3752 and fig|102897.3.peg.103 and fig|102897.3.peg.3940 and fig|102897.3.peg.5784 and fig|102897.3.peg.4812 and fig|102897.3.peg.2327 and fig|102897.3.peg.388 and fig|102897.3.peg.5911 and fig|102897.3.peg.2950 and fig|102897.3.peg.4075 and fig|102897.3.peg.2797 and fig|102897.3.peg.426 and fig|102897.3.peg.5198 and fig|102897.3.peg.1656 and fig|102897.3.peg.3178 and fig|102897.3.peg.7033 and fig|102897.3.peg.5620 and fig|102897.3.peg.795 and fig|102897.3.peg.1305 and fig|102897.3.peg.2694 and fig|102897.3.peg.4479 and fig|102897.3.peg.7277 and fig|102897.3.peg.7330 and fig|102897.3.peg.2664 and fig|102897.3.peg.4596 and fig|102897.3.peg.652 and fig|102897.3.peg.174 and fig|102897.3.peg.5879.
- ATP + CoA + Acetate <=> PPi + AMP + Acetyl-CoA + H+ in the cytosol. Acetate:CoA ligase (AMP-forming) (EC 6.2.1.1), encoded by fig|102897.3.peg.1034 and fig|102897.3.peg.6049 and fig|102897.3.peg.4655 and fig|102897.3.peg.58 and fig|102897.3.peg.2104.
- Acetyl-CoA + Dihydrolipoamide <=> CoA + S-Acetyldihydrolipoamide in the cytosol. acetyl-CoA:enzyme N6-(dihydrolipoyl)lysine S-acetyltransferase (EC 2.3.1.12), encoded by fig|102897.3.peg.5438 and fig|102897.3.peg.4399 and fig|102897.3.peg.3893 and fig|102897.3.peg.4554.
- Lipoamide + 2-Hydroxyethyl-ThPP <=> TPP + S-Acetyldihydrolipoamide in the cytosol. 2-(alpha-Hydroxyethyl)thiamine diphosphate:lipoamide (EC 1.2.4.1), encoded by (fig|102897.3.peg.5683 and fig|102897.3.peg.1355) or (fig|102897.3.peg.5289 and fig|102897.3.peg.4556 and fig|102897.3.peg.5290 and fig|102897.3.peg.3895 and fig|102897.3.peg.3894 and fig|102897.3.peg.4555 and fig|102897.3.peg.1062).
- CO2 + 2-Hydroxyethyl-ThPP <=> Pyruvate + TPP + H+ in the cytosol. pyruvate:thiamin diphosphate acetaldehydetransferase (decarboxylating) (EC 4.1.1.1, 2.2.1.6, 1.2.4.1), encoded by (fig|102897.3.peg.1355 and fig|102897.3.peg.5683) or (fig|102897.3.peg.3089 and fig|102897.3.peg.3088) or (fig|102897.3.peg.5289 and fig|102897.3.peg.4556 and fig|102897.3.peg.5290 and fig|102897.3.peg.3895 and fig|102897.3.peg.3894 and fig|102897.3.peg.4555 and fig|102897.3.peg.1062).
- D-glucose-6-phosphate <=> beta-D-Glucose 6-phosphate in the cytosol. alpha-D-Glucose 6-phosphate ketol-isomerase (EC 5.1.3.15, 5.3.1.9), encoded by fig|102897.3.peg.4890.
- beta-D-Glucose 6-phosphate <=> D-fructose-6-phosphate in the cytosol. beta-D-Glucose 6-phosphate ketol-isomerase (EC 5.3.1.9), encoded by fig|102897.3.peg.4890.
- D-glucose-6-phosphate <=> D-fructose-6-phosphate in the cytosol. D-glucose-6-phosphate aldose-ketose-isomerase (EC 5.3.1.9), encoded by fig|102897.3.peg.4890.
- NAD + Dihydrolipoamide <=> NADH + H+ + Lipoamide in the cytosol. Dihydrolipoamide:NAD+ oxidoreductase (EC 1.8.1.4), encoded by (fig|102897.3.peg.6251 and fig|102897.3.peg.4557) or (fig|102897.3.peg.5019 and fig|102897.3.peg.4557 and fig|102897.3.peg.6005) or fig|102897.3.peg.5287.